One subsystem of AGORA2 Acinetobacter baumannii Naval 82, a genome-scale metabolic model of Acinetobacter baumannii Naval 82, version 2.01: 297 reactions (part 1 of 2).

reaction | equation | compartment | EC | gene rule | PMID
4-Aminobutanoate diffusion extracellular to periplasm | 4-Aminobutanoate [extracellular space] <=> 4-Aminobutanoate [periplasm] | several | - | - | -
Transport of 4-Aminobutyrate  via Proton Symport, Reversible, periplasmatic | 4-Aminobutanoate [periplasm] + H+ [periplasm] <=> 4-Aminobutanoate [cytosol] + H+ [cytosol] | several | - | - | -
4-hydroxyphenylacetate diffusion extracellular to periplasm | 4-hydroxyphenylacetate [extracellular space] <=> 4-hydroxyphenylacetate [periplasm] | several | - | - | -
hydroxyphenylacetate transport in via proton symporter, periplasmatic | 4-hydroxyphenylacetate [periplasm] + H+ [periplasm] <=> 4-hydroxyphenylacetate [cytosol] + H+ [cytosol] | several | - | - | -
7-Aminoclonazepam diffusion extracellular to periplasm | 7-Aminoclonazepam [extracellular space] <=> 7-Aminoclonazepam [periplasm] | several | - | - | -
7-Aminoclonazepam transport, reversible, hypothetical reaction, periplasmatic | 7-Aminoclonazepam [periplasm] <=> 7-Aminoclonazepam [cytosol] | several | - | - | -
acetoacetate diffusion extracellular to periplasm | Acetoacetate [extracellular space] <=> Acetoacetate [periplasm] | several | - | - | -
Acetoacetate Transport via Proton Symport, periplasmatic | Acetoacetate [periplasm] + H+ [periplasm] <=> Acetoacetate [cytosol] + H+ [cytosol] | several | - | - | -
acetaldehyde diffusion extracellular to periplasm | Acetaldehyde [extracellular space] <=> Acetaldehyde [periplasm] | several | - | - | -
Acetaldehyde Reversible Transport, periplasmatic | Acetaldehyde [periplasm] <=> Acetaldehyde [cytosol] | several | - | - | -
N-acetyl-D-glucosamine diffusion extracellular to periplasm | N-acetyl-D-glucosamine [extracellular space] <=> N-acetyl-D-glucosamine [periplasm] | several | - | - | -
N-Acetyl-D-glucosamine transport via PEP:Pyr PTS, periplasmatic | N-acetyl-D-glucosamine [periplasm] + Phosphoenolpyruvate [cytosol] => N-acetyl-D-glucosamine 6-phosphate(2-) [cytosol] + Pyruvate [cytosol] | several | - | - | -
acetate diffusion extracellular to periplasm | Acetate [extracellular space] <=> Acetate [periplasm] | several | - | - | -
acetate transporter, periplasmatic | Acetate [periplasm] <=> Acetate [cytosol] | several | - | - | -
Adenine diffusion extracellular to periplasm | Adenine [extracellular space] <=> Adenine [periplasm] | several | - | - | -
Adenosine diffusion extracellular to periplasm | Adenosine [extracellular space] <=> Adenosine [periplasm] | several | - | - | -
Adenosine Transport Cnt3, periplasmatic | Adenosine [periplasm] + H+ [periplasm] <=> Adenosine [cytosol] + H+ [cytosol] | several | - | - | -
Adenosylcobalamin diffusion extracellular to periplasm | Adenosylcobalamin [extracellular space] <=> Adenosylcobalamin [periplasm] | several | - | - | -
Adenosylcobalamin transport via ABC system, periplasmatic | Adenosylcobalamin [periplasm] + ATP [cytosol] + H2O [cytosol] => Adenosylcobalamin [cytosol] + ADP [cytosol] + H+ [cytosol] + phosphate [cytosol] | several | - | - | -
2-Oxoglutarate diffusion extracellular to periplasm | 2-Oxoglutarate [extracellular space] <=> 2-Oxoglutarate [periplasm] | several | - | - | -
2-oxoglutarate reversible transport via symport, periplasmatic | 2-Oxoglutarate [periplasm] + H+ [periplasm] <=> 2-Oxoglutarate [cytosol] + H+ [cytosol] | several | - | - | -
L-alanyl-L-aspartate diffusion extracellular to periplasm | L-alanyl-L-aspartate [extracellular space] <=> L-alanyl-L-aspartate [periplasm] | several | - | - | -
L-alanyl-L-aspartate transport via ABC system, periplasmatic | L-alanyl-L-aspartate [periplasm] + ATP [cytosol] + H2O [cytosol] => ADP [cytosol] + L-alanyl-L-aspartate [cytosol] + H+ [cytosol] + phosphate [cytosol] | several | - | - | -
L-alanyl-L-glutamine diffusion extracellular to periplasm | L-alanyl-L-glutamine [extracellular space] <=> L-alanyl-L-glutamine [periplasm] | several | - | - | -
L-alanyl-L-glutamine transport via ABC system, periplasmatic | L-alanyl-L-glutamine [periplasm] + ATP [cytosol] + H2O [cytosol] => ADP [cytosol] + L-alanyl-L-glutamine [cytosol] + H+ [cytosol] + phosphate [cytosol] | several | - | - | -
L-alanyl-L-glutamate diffusion extracellular to periplasm | L-alanyl-L-glutamate [extracellular space] <=> L-alanyl-L-glutamate [periplasm] | several | - | - | -
L-alanyl-L-glutamate transport via ABC system, periplasmatic | L-alanyl-L-glutamate [periplasm] + ATP [cytosol] + H2O [cytosol] => ADP [cytosol] + L-alanyl-L-glutamate [cytosol] + H+ [cytosol] + phosphate [cytosol] | several | - | - | -
L-alanylglycine diffusion extracellular to periplasm | L-alanylglycine [extracellular space] <=> L-alanylglycine [periplasm] | several | - | - | -
L-alanylglycine transport via ABC system, periplasmatic | L-alanylglycine [periplasm] + ATP [cytosol] + H2O [cytosol] => ADP [cytosol] + L-alanylglycine [cytosol] + H+ [cytosol] + phosphate [cytosol] | several | - | - | -
L-alanyl-L-histidine diffusion extracellular to periplasm | L-alanyl-L-histidine [extracellular space] <=> L-alanyl-L-histidine [periplasm] | several | - | - | -
L-alanyl-L-histidine transport via ABC system, periplasmatic | L-alanyl-L-histidine [periplasm] + ATP [cytosol] + H2O [cytosol] => ADP [cytosol] + L-alanyl-L-histidine [cytosol] + H+ [cytosol] + phosphate [cytosol] | several | - | - | -
L-alanyl-L-leucine diffusion extracellular to periplasm | L-alanyl-L-leucine [extracellular space] <=> L-alanyl-L-leucine [periplasm] | several | - | - | -
L-alanyl-L-leucine transport via ABC system, periplasmatic | L-alanyl-L-leucine [periplasm] + ATP [cytosol] + H2O [cytosol] => ADP [cytosol] + L-alanyl-L-leucine [cytosol] + H+ [cytosol] + phosphate [cytosol] | several | - | - | -
L-alanyl-L-threonine diffusion extracellular to periplasm | L-alanyl-L-threonine [extracellular space] <=> L-alanyl-L-threonine [periplasm] | several | - | - | -
L-alanyl-L-threonine transport via ABC system, periplasmatic | L-alanyl-L-threonine [periplasm] + ATP [cytosol] + H2O [cytosol] => ADP [cytosol] + L-alanyl-L-threonine [cytosol] + H+ [cytosol] + phosphate [cytosol] | several | - | - | -
D-alanine diffusion extracellular to periplasm | D-alanine [extracellular space] <=> D-alanine [periplasm] | several | - | - | -
D-Alanine Transport via Proton Symport, periplasmatic | D-alanine [periplasm] + H+ [periplasm] <=> D-alanine [cytosol] + H+ [cytosol] | several | - | - | -
L-alanine diffusion extracellular to periplasm | L-alanine [extracellular space] <=> L-alanine [periplasm] | several | - | - | -
Transport of Alanine via Pat4, periplasmatic | L-alanine [periplasm] <=> L-alanine [cytosol] | several | - | - | -
L-alanine transport in via proton symport, periplasmatic | L-alanine [periplasm] + H+ [periplasm] => L-alanine [cytosol] + H+ [cytosol] | several | - | - | -
Alanine-Sodium Symporter, periplasmatic | L-alanine [periplasm] + Sodium [periplasm] => L-alanine [cytosol] + Sodium [cytosol] | several | - | - | -
7-Amino Nitrozepam diffusion extracellular to periplasm | 7-Amino Nitrozepam [extracellular space] <=> 7-Amino Nitrozepam [periplasm] | several | - | - | -
7-Amino Nitrozepam transport, reversible, hypothetical reaction, periplasmatic | 7-Amino Nitrozepam [periplasm] <=> 7-Amino Nitrozepam [cytosol] | several | - | - | -
Arbutin diffusion extracellular to periplasm | Arbutin [extracellular space] <=> Arbutin [periplasm] | several | - | - | -
arbutin transport via PEP:Pyr PTS, periplasmatic | Arbutin [periplasm] + Phosphoenolpyruvate [cytosol] => Arbutin 6-phosphate [cytosol] + Pyruvate [cytosol] | several | - | - | -
L-arginine diffusion extracellular to periplasm | L-arginine [extracellular space] <=> L-arginine [periplasm] | several | - | - | -
L arginine transport in via proton symport, periplasmatic | L-arginine [periplasm] + H+ [periplasm] => L-arginine [cytosol] + H+ [cytosol] | several | - | - | -
Y+Lat2 Utilized Transport, periplasmatic | L-arginine [periplasm] + Ornithine [cytosol] <=> L-arginine [cytosol] + Ornithine [periplasm] | several | - | - | -
ornithine transport via ABC system, periplasmatic | ATP [cytosol] + H2O [cytosol] + Ornithine [periplasm] => ADP [cytosol] + H+ [cytosol] + Ornithine [cytosol] + phosphate [cytosol] | several | 3.6.3.21 | - | -
Ornithine diffusion extracellular to periplasm | Ornithine [extracellular space] <=> Ornithine [periplasm] | several | - | - | -
L-aspartate diffusion extracellular to periplasm | L-aspartate [extracellular space] <=> L-aspartate [periplasm] | several | - | - | -
L-aspartate transport via ABC system, periplasmatic | L-aspartate [periplasm] + ATP [cytosol] + H2O [cytosol] => ADP [cytosol] + L-aspartate [cytosol] + H+ [cytosol] + phosphate [cytosol] | several | 3.6.3.21 | - | -
L-aspartate reversible transport via proton symport, periplasmatic | L-aspartate [periplasm] + H+ [periplasm] <=> L-aspartate [cytosol] + H+ [cytosol] | several | - | - | -
Aspartate transport via proton symport (2 H) irreversible, periplasmatic | L-aspartate [periplasm] + 2 H+ [periplasm] => L-aspartate [cytosol] + 2 H+ [cytosol] | several | - | - | -
butanesulfonate diffusion extracellular to periplasm | butanesulfonate [extracellular space] <=> butanesulfonate [periplasm] | several | - | - | -
butanesulfonate transport via ABC system, periplasmatic | ATP [cytosol] + butanesulfonate [periplasm] + H2O [cytosol] => ADP [cytosol] + butanesulfonate [cytosol] + H+ [cytosol] + phosphate [cytosol] | several | - | - | -
butyrate diffusion extracellular to periplasm | Butyrate [extracellular space] <=> Butyrate [periplasm] | several | - | - | -
Butyrate Transport via Proton Symport, Reversible, periplasmatic | Butyrate [periplasm] + H+ [periplasm] <=> Butyrate [cytosol] + H+ [cytosol] | several | - | - | -
calcium(2+) diffusion extracellular to periplasm | calcium(2+) [extracellular space] <=> calcium(2+) [periplasm] | several | 3.6.3.8 | - | -
Calcium transport via proton antiport, irreversible, periplasmatic | calcium(2+) [periplasm] + H+ [cytosol] => calcium(2+) [cytosol] + H+ [periplasm] | several | - | - | -
Cob(I)alamin diffusion extracellular to periplasm | Cob(I)alamin [extracellular space] <=> Cob(I)alamin [periplasm] | several | - | - | -
Cob(1)alamin transport via ABC system, periplasmatic | ATP [cytosol] + Cob(I)alamin [periplasm] + H2O [cytosol] => ADP [cytosol] + Cob(I)alamin [cytosol] + H+ [cytosol] + phosphate [cytosol] | several | 3.6.3.33 | - | -
Cob(II)alamin diffusion extracellular to periplasm | Cob(II)alamin [extracellular space] <=> Cob(II)alamin [periplasm] | several | - | - | -
Cob(II)alamin transport via ABC system, periplasmatic | ATP [cytosol] + Cob(II)alamin [periplasm] + H2O [cytosol] => ADP [cytosol] + Cob(II)alamin [cytosol] + H+ [cytosol] + phosphate [cytosol] | several | - | - | -
cadmium transport out via ABC system, periplasmatic | ATP [cytosol] + Cadmium [cytosol] + H2O [cytosol] => ADP [cytosol] + Cadmium [periplasm] + H+ [cytosol] + phosphate [cytosol] | several | - | - | -
cadmium transport out via antiport, reversible, periplasmatic | Cadmium [cytosol] + H+ [periplasm] + potassium [periplasm] <=> Cadmium [periplasm] + H+ [cytosol] + potassium [cytosol] | several | - | - | -
Cadmium diffusion extracellular to periplasm | Cadmium [extracellular space] <=> Cadmium [periplasm] | several | - | - | -
potassium transport via uniport reversible (facilitated diffusion), periplasmatic | potassium [periplasm] <=> potassium [cytosol] | several | - | - | -
potassium proton antiporter irreversible, periplasmatic | H+ [periplasm] + potassium [cytosol] => H+ [cytosol] + potassium [periplasm] | several | - | - | -
potassium diffusion extracellular to periplasm | potassium [extracellular space] <=> potassium [periplasm] | several | - | - | -
ZN2t4, periplasmatic | H+ [periplasm] + potassium [periplasm] + Zinc [cytosol] <=> H+ [cytosol] + potassium [cytosol] + Zinc [periplasm] | several | - | - | -
Zinc diffusion extracellular to periplasm | Zinc [extracellular space] <=> Zinc [periplasm] | several | - | - | -
zinc transport via ABC system, periplasmatic | ATP [cytosol] + H2O [cytosol] + Zinc [periplasm] => ADP [cytosol] + H+ [cytosol] + phosphate [cytosol] + Zinc [cytosol] | several | 3.6.3.5 | - | -
L-cysteinylglycine diffusion extracellular to periplasm | L-cysteinylglycine [extracellular space] <=> L-cysteinylglycine [periplasm] | several | - | - | -
L-cysteinylglycine transport via ABC system, periplasmatic | ATP [cytosol] + L-cysteinylglycine [periplasm] + H2O [cytosol] => ADP [cytosol] + L-cysteinylglycine [cytosol] + H+ [cytosol] + phosphate [cytosol] | several | - | - | -
Chloramphenicol diffusion extracellular to periplasm | Chloramphenicol [extracellular space] <=> Chloramphenicol [periplasm] | several | - | - | -
Chloramphenicol transport, reversible, hypothetical reaction, periplasmatic | Chloramphenicol [periplasm] <=> Chloramphenicol [cytosol] | several | - | - | -
Choline diffusion extracellular to periplasm | Choline [extracellular space] <=> Choline [periplasm] | several | - | - | -
choline transport via proton symport, reversible, periplasmatic | Choline [periplasm] + H+ [periplasm] <=> Choline [cytosol] + H+ [cytosol] | several | - | - | -
Citrate diffusion extracellular to periplasm | Citrate [extracellular space] <=> Citrate [periplasm] | several | - | - | -
iron (III) dicitrate transport via ABC system, periplasmatic | ATP [cytosol] + 2 Citrate [periplasm] + Fe3+ [periplasm] + H2O [cytosol] => ADP [cytosol] + 2 Citrate [cytosol] + Fe3+ [cytosol] + H+ [cytosol] + phosphate [cytosol] | several | - | - | -
Chloride diffusion extracellular to periplasm | Chloride [extracellular space] <=> Chloride [periplasm] | several | - | - | -
Major Facilitator(MFS) TCDB:2.A.1.14.6, periplasmatic | Chloride [periplasm] <=> Chloride [cytosol] | several | - | - | -
carbon dioxide diffusion extracellular to periplasm | CO2 [extracellular space] <=> CO2 [periplasm] | several | - | - | -
CO2 Transporter via Diffusion, periplasmatic | CO2 [periplasm] <=> CO2 [cytosol] | several | - | - | -
Co2+ diffusion extracellular to periplasm | Co2+ [extracellular space] <=> Co2+ [periplasm] | several | - | - | -
cobalt transport in/out via permease (no H+), periplasmatic | Co2+ [cytosol] <=> Co2+ [periplasm] | several | - | - | -
Cu2+ diffusion extracellular to periplasm | Cu2+ [extracellular space] <=> Cu2+ [periplasm] | several | - | - | -
Copper transport via ABC system, periplasmatic | ATP [cytosol] + Cu2+ [periplasm] + H2O [cytosol] => ADP [cytosol] + Cu2+ [cytosol] + H+ [cytosol] + phosphate [cytosol] | several | - | - | -
Copper export via ATPase, periplasmatic | ATP [cytosol] + Cu2+ [cytosol] + H2O [cytosol] => ADP [cytosol] + Cu2+ [periplasm] + H+ [cytosol] + phosphate [cytosol] | several | - | - | -
Clonazepam diffusion extracellular to periplasm | Clonazepam [extracellular space] <=> Clonazepam [periplasm] | several | - | - | -
Clonazepam transport, reversible, hypothetical reaction, periplasmatic | Clonazepam [periplasm] <=> Clonazepam [cytosol] | several | - | - | -
ethanesulfonate diffusion extracellular to periplasm | ethanesulfonate [extracellular space] <=> ethanesulfonate [periplasm] | several | - | - | -
ethanesulfonate transport via ABC system, periplasmatic | ATP [cytosol] + ethanesulfonate [periplasm] + H2O [cytosol] => ADP [cytosol] + ethanesulfonate [cytosol] + H+ [cytosol] + phosphate [cytosol] | several | - | - | -
ethanol diffusion extracellular to periplasm | Ethanol [extracellular space] <=> Ethanol [periplasm] | several | - | - | -
ethanol reversible transport via proton symport, periplasmatic | Ethanol [periplasm] + H+ [periplasm] <=> Ethanol [cytosol] + H+ [cytosol] | several | - | - | -
Fe2+ diffusion extracellular to periplasm | Fe2+ [extracellular space] <=> Fe2+ [periplasm] | several | - | - | -
iron (II) transport via ABC system, periplasmatic | ATP [cytosol] + Fe2+ [periplasm] + H2O [cytosol] => ADP [cytosol] + Fe2+ [cytosol] + H+ [cytosol] + phosphate [cytosol] | several | - | - | -
Fe3+ diffusion extracellular to periplasm | Fe3+ [extracellular space] <=> Fe3+ [periplasm] | several | - | - | -
iron (III) transport via ABC system, periplasmatic | ATP [cytosol] + Fe3+ [periplasm] + H2O [cytosol] => ADP [cytosol] + Fe3+ [cytosol] + H+ [cytosol] + phosphate [cytosol] | several | 3.6.3.30 | - | -
Ferrichrome diffusion extracellular to periplasm | Ferrichrome [extracellular space] <=> Ferrichrome [periplasm] | several | - | - | -
Ferrichrome transport via ABC module, periplasmatic | ATP [cytosol] + Ferrichrome [periplasm] + H2O [cytosol] => ADP [cytosol] + Ferrichrome [cytosol] + H+ [cytosol] + phosphate [cytosol] | several | 3.6.3.34 | - | -
D-Fructose diffusion extracellular to periplasm | D-Fructose [extracellular space] <=> D-Fructose [periplasm] | several | - | - | -
D-fructose transport via PEP:Pyr PTS, periplasmatic | D-Fructose [periplasm] + Phosphoenolpyruvate [cytosol] => D-Fructose 1-phosphate [cytosol] + Pyruvate [cytosol] | several | - | - | -
Fumarate diffusion extracellular to periplasm | Fumarate [extracellular space] <=> Fumarate [periplasm] | several | - | - | -
Fumarate transport via proton symport (2 H), periplasmatic | Fumarate [periplasm] + 2 H+ [periplasm] => Fumarate [cytosol] + 2 H+ [cytosol] | several | - | - | -
Fumarate transport via diffusion, periplasmatic | Fumarate [cytosol] <=> Fumarate [periplasm] | several | - | - | -
D-Galactonate diffusion extracellular to periplasm | D-Galactonate [extracellular space] <=> D-Galactonate [periplasm] | several | - | - | -
D-galactonate transport via proton symport, reversible, periplasmatic | D-Galactonate [periplasm] + H+ [periplasm] <=> D-Galactonate [cytosol] + H+ [cytosol] | several | - | - | -
D-Galactarate diffusion extracellular to periplasm | D-Galactarate [extracellular space] <=> D-Galactarate [periplasm] | several | - | - | -
galactarate transport in via proton symport, periplasmatic | D-Galactarate [periplasm] + H+ [periplasm] <=> D-Galactarate [cytosol] + H+ [cytosol] | several | - | - | -
galactitol diffusion extracellular to periplasm | galactitol [extracellular space] <=> galactitol [periplasm] | several | - | - | -
Galactitol transport via PEP:Pyr PTS, periplasmatic | galactitol [periplasm] + Phosphoenolpyruvate [cytosol] => Galactitol 1-phosphate [cytosol] + Pyruvate [cytosol] | several | - | - | -
D-Glucosamine diffusion extracellular to periplasm | D-Glucosamine [extracellular space] <=> D-Glucosamine [periplasm] | several | - | - | -
D-glucosamine transport via PEP:Pyr PTS, periplasmatic | D-Glucosamine [periplasm] + Phosphoenolpyruvate [cytosol] => D-Glucosamine 6-phosphate [cytosol] + Pyruvate [cytosol] | several | - | - | -
glycolaldehyde diffusion extracellular to periplasm | glycolaldehyde [extracellular space] <=> glycolaldehyde [periplasm] | several | - | - | -
Glycoaldehydye reversible transport, periplasmatic | glycolaldehyde [periplasm] <=> glycolaldehyde [cytosol] | several | - | - | -
D-gluconate diffusion extracellular to periplasm | D-gluconate [extracellular space] <=> D-gluconate [periplasm] | several | - | - | -
D-glucarate(2-) diffusion extracellular to periplasm | D-glucarate(2-) [extracellular space] <=> D-glucarate(2-) [periplasm] | several | - | - | -
glucarate transport in via proton symport, periplasmatic | D-glucarate(2-) [periplasm] + H+ [periplasm] <=> D-glucarate(2-) [cytosol] + H+ [cytosol] | several | - | - | -
D-glucose diffusion extracellular to periplasm | D-glucose [extracellular space] <=> D-glucose [periplasm] | several | - | - | -
D-glucose transport via PEP:Pyr PTS, periplasmatic | D-glucose [periplasm] + Phosphoenolpyruvate [cytosol] => D-Glucose 6-phosphate [cytosol] + Pyruvate [cytosol] | several | - | - | -
L-glutamate diffusion extracellular to periplasm | L-glutamate [extracellular space] <=> L-glutamate [periplasm] | several | - | - | -
L-glutamate transport via ABC system, periplasmatic | ATP [cytosol] + L-glutamate [periplasm] + H2O [cytosol] => ADP [cytosol] + L-glutamate [cytosol] + H+ [cytosol] + phosphate [cytosol] | several | 3.6.3.21 | - | -
L-glutamate transport via proton symport, reversible, periplasmatic | L-glutamate [periplasm] + H+ [periplasm] <=> L-glutamate [cytosol] + H+ [cytosol] | several | - | - | -
Na+/glutamate symport (reversible), periplasmatic | L-glutamate [periplasm] + Sodium [periplasm] <=> L-glutamate [cytosol] + Sodium [cytosol] | several | - | - | -
Glycyl-L-asparagine diffusion extracellular to periplasm | Glycyl-L-asparagine [extracellular space] <=> Glycyl-L-asparagine [periplasm] | several | - | - | -
Glycyl-L-asparagine transport via ABC system, periplasmatic | ATP [cytosol] + Glycyl-L-asparagine [periplasm] + H2O [cytosol] => ADP [cytosol] + Glycyl-L-asparagine [cytosol] + H+ [cytosol] + phosphate [cytosol] | several | - | - | -
Glycyl-L-aspartate diffusion extracellular to periplasm | Glycyl-L-aspartate [extracellular space] <=> Glycyl-L-aspartate [periplasm] | several | - | - | -
Glycyl-L-aspartate transport via ABC system, periplasmatic | ATP [cytosol] + Glycyl-L-aspartate [periplasm] + H2O [cytosol] => ADP [cytosol] + Glycyl-L-aspartate [cytosol] + H+ [cytosol] + phosphate [cytosol] | several | - | - | -
glycine betaine diffusion extracellular to periplasm | glycine betaine [extracellular space] <=> glycine betaine [periplasm] | several | - | - | -
Glycine betaine transport via ABC system, periplasmatic | ATP [cytosol] + glycine betaine [periplasm] + H2O [cytosol] => ADP [cytosol] + glycine betaine [cytosol] + H+ [cytosol] + phosphate [cytosol] | several | - | - | -
Glycine betaine transport via proton symport, reversible, periplasmatic | glycine betaine [periplasm] + H+ [periplasm] <=> glycine betaine [cytosol] + H+ [cytosol] | several | - | - | -
Gly-Cys diffusion extracellular to periplasm | Gly-Cys [extracellular space] <=> Gly-Cys [periplasm] | several | - | - | -
Gly-Cys ABC transporter, periplasmatic | ATP [cytosol] + Gly-Cys [periplasm] + H2O [cytosol] => ADP [cytosol] + Gly-Cys [cytosol] + H+ [cytosol] + phosphate [cytosol] | several | - | - | -
Glycyl-L-glutamine diffusion extracellular to periplasm | Glycyl-L-glutamine [extracellular space] <=> Glycyl-L-glutamine [periplasm] | several | - | - | -
Glycyl-L-glutamine transport via ABC system, periplasmatic | ATP [cytosol] + Glycyl-L-glutamine [periplasm] + H2O [cytosol] => ADP [cytosol] + Glycyl-L-glutamine [cytosol] + H+ [cytosol] + phosphate [cytosol] | several | - | - | -
Glycyl-L-glutamate diffusion extracellular to periplasm | Glycyl-L-glutamate [extracellular space] <=> Glycyl-L-glutamate [periplasm] | several | - | - | -
Glycyl-L-glutamate transport via ABC system, periplasmatic | ATP [cytosol] + Glycyl-L-glutamate [periplasm] + H2O [cytosol] => ADP [cytosol] + Glycyl-L-glutamate [cytosol] + H+ [cytosol] + phosphate [cytosol] | several | - | - | -
Glycylleucine diffusion extracellular to periplasm | Glycylleucine [extracellular space] <=> Glycylleucine [periplasm] | several | - | - | -
Transport of Glycylleucine by the Apical Pept1 Amino Acid Transporters, periplasmatic | Glycylleucine [periplasm] + H+ [periplasm] => Glycylleucine [cytosol] + H+ [cytosol] | several | - | - | -
Glycyl-L-methionine diffusion extracellular to periplasm | Glycyl-L-methionine [extracellular space] <=> Glycyl-L-methionine [periplasm] | several | - | - | -
Glycyl-L-methionine transport via ABC system, periplasmatic | ATP [cytosol] + Glycyl-L-methionine [periplasm] + H2O [cytosol] => ADP [cytosol] + Glycyl-L-methionine [cytosol] + H+ [cytosol] + phosphate [cytosol] | several | - | - | -
Glycylphenylalanine diffusion extracellular to periplasm | Glycylphenylalanine [extracellular space] <=> Glycylphenylalanine [periplasm] | several | - | - | -
Glycyl-L-phenylalanine transport via ABC system, periplasmatic | ATP [cytosol] + Glycylphenylalanine [periplasm] + H2O [cytosol] => ADP [cytosol] + Glycylphenylalanine [cytosol] + H+ [cytosol] + phosphate [cytosol] | several | - | - | -

Subsystem: Transport, periplasmatic